# Galactose metabolism - Alteromonas sp. BL110
KEGG pathway alta00052
Organism: Alteromonas sp. BL110 (Prokaryotes > Bacteria > other Gammaproteobacteria > Alteromonas)
The steps and any description are KEGG's general ones. This genome's genes are matched to them by orthology.
Only part of this genome's gene assignments is listed here.
Class: Metabolism > Carbohydrate metabolism

Reactions:
* UDP-alpha-D-galactose <=> UDP-glucose. UDP-glucose <=> UDP-alpha-D-galactose (R00291, EC 5.1.3.2). Catalysed by UDP-glucose 4-epimerase: galE (D1814_03320).
* Lactose => alpha-D-Glucose + D-Galactose. Lactose + H2O <=> alpha-D-Glucose + D-Galactose (R01678, EC 3.2.1.23). Catalysed by beta-galactosidase: D1814_06240.
* Galactan => D-Galactose. Galactan + H2O <=> D-Galactose + Galactan (R01105, EC 3.2.1.23). Catalysed by beta-galactosidase: D1814_06240.
* D-Glucose 1-phosphate <=> UDP-glucose. UTP + D-Glucose 1-phosphate <=> Diphosphate + UDP-glucose (R00289, EC 2.7.7.9). Catalysed by UTP--glucose-1-phosphate uridylyltransferase: galU (D1814_03265).

Modules complete in this genome:
* Galactose degradation, Leloir pathway, galactose => alpha-D-glucose-1P (M00632)
